A KEGG organism pathway
Organism: Humulus lupulus (common hop) (Eukaryotes > Plants > Eudicots > Hemp family)
The steps and any description are KEGG's general ones. This genome's genes are matched to them by orthology.
Only part of this genome's gene assignments is listed here. (part 3 of 3)

[Further reactions]
- Links Triacylglycerol and 1,2-Diacyl-sn-glycerol. Triacylglycerol + H2O <=> 1,2-Diacyl-sn-glycerol + Fatty acid (R02250, EC 3.1.1.3). Catalysed by TAG lipase / steryl ester hydrolase / phospholipase A2 / LPA acyltransferase: 133831589.
- 1,2-Diacyl-sn-glycerol <=> Phosphatidate. Phosphatidate + H2O <=> 1,2-Diacyl-sn-glycerol + Orthophosphate (R02239, EC 3.1.3.4). Catalysed by diacylglycerol diphosphate phosphatase / phosphatidate phosphatase: 133821871, 133821872.
- Phosphatidylethanolamine <=> Phosphatidate. Phosphatidylethanolamine + H2O <=> Ethanolamine + Phosphatidate (R02051, EC 3.1.4.4). Catalysed by phospholipase D3/4: 133804128.
- Phosphatidylcholine <=> Phosphatidate. Phosphatidylcholine + H2O <=> Phosphatidate + Choline (R01310, EC 3.1.4.4). Catalysed by phospholipase D3/4: 133804128.
- Phosphatidate <=> 1-Acyl-sn-glycerol 3-phosphate. Phosphatidate + CoA <=> 1-Acyl-sn-glycerol 3-phosphate + Acyl-CoA (R02241, EC 2.3.1.51). Catalysed by lysocardiolipin and lysophospholipid acyltransferase: 133807267; TAG lipase / steryl ester hydrolase / phospholipase A2 / LPA acyltransferase: 133831589.
- Links 1,2-Diacyl-sn-glycerol and Triacylglycerol. Phospholipid + 1,2-Diacyl-sn-glycerol <=> Lysophospholipid + Triacylglycerol (R05333, EC 2.3.1.158). Catalysed by phospholipid:diacylglycerol acyltransferase: 133797270.
- Links Triacylglycerol and 1,2-Diacyl-sn-glycerol. Triacylglycerol + CoA <=> 1,2-Diacyl-sn-glycerol + Acyl-CoA (R02251, EC 2.3.1.20). Catalysed by diacylglycerol O-acyltransferase 1: 133797239; diacylglycerol O-acyltransferase 2, plant: 133812960; diacylglycerol O-acyltransferase 3, plant: 133819538.
- Links 1,2-Diacyl-sn-glycerol and Sulfoquinovosyldiacylglycerol. UDP-6-sulfoquinovose + 1,2-Diacyl-sn-glycerol <=> Sulfoquinovosyldiacylglycerol + UDP (R06867). Catalysed by sulfoquinovosyltransferase: 133801155.
- Phosphatidylcholine <=> (9Z,12Z,15Z)-Octadecatrienoic acid. Phosphatidylcholine + H2O <=> 1-Acyl-sn-glycero-3-phosphocholine + (9Z,12Z,15Z)-Octadecatrienoic acid (R07859, EC 3.1.1.4). Catalysed by secretory phospholipase A2: 133799383; TAG lipase / steryl ester hydrolase / phospholipase A2 / LPA acyltransferase: 133831589.
- Phosphatidylcholine <=> (9Z,12Z,15Z)-Octadecatrienoic acid. Phosphatidylcholine + H2O <=> 2-Acyl-sn-glycero-3-phosphocholine + (9Z,12Z,15Z)-Octadecatrienoic acid (R07860, EC 3.1.1.32). Catalysed by phospholipase A1: 133803601.
- Phosphatidylethanolamine <=> 1,2-Diacyl-sn-glycerol. CDP-ethanolamine + 1,2-Diacyl-sn-glycerol <=> CMP + Phosphatidylethanolamine (R02057, EC 2.7.8.1). Catalysed by ethanolaminephosphotransferase: 133781943.
- N-Acetyl-L-glutamate 5-semialdehyde <=> N-Acetyl-L-glutamate 5-phosphate. N-Acetyl-L-glutamate 5-semialdehyde + Orthophosphate + NADP+ <=> N-Acetyl-L-glutamate 5-phosphate + NADPH + H+ (R03443, EC 1.2.1.38). Catalysed by N-acetyl-gamma-glutamyl-phosphate reductase: 133798062.
- L-Ornithine <=> Putrescine. L-Ornithine <=> Putrescine + CO2 (R00670, EC 4.1.1.17). Catalysed by ornithine decarboxylase: 133804225.
- N-Methylputrescine <=> 1-Methylpyrrolinium. N-Methylputrescine + Oxygen + H+ <=> 1-Methylpyrrolinium + Hydrogen peroxide + Ammonia (R04027, EC 1.4.3.21). Catalysed by primary-amine oxidase: 133830248.
- sn-Glycerol 3-phosphate <=> Glycerone phosphate. sn-Glycerol 3-phosphate + NAD+ <=> Glycerone phosphate + NADH + H+ (R00842, EC 1.1.1.8). Catalysed by glycerol-3-phosphate dehydrogenase (NAD+): 133829817.
- sn-Glycerol 3-phosphate <=> Glycerone phosphate. sn-Glycerol 3-phosphate + FAD <=> Glycerone phosphate + FADH2 (R00848, EC 1.1.5.3). Catalysed by glycerol-3-phosphate dehydrogenase: 133797919.
- 3,4-Dihydroxy-5-polyprenylbenzoate <=> 3-Methoxy-4-hydroxy-5-polyprenylbenzoate. 3,4-Dihydroxy-5-polyprenylbenzoate + S-Adenosyl-L-methionine <=> 3-Methoxy-4-hydroxy-5-polyprenylbenzoate + S-Adenosyl-L-homocysteine (R08771, EC 2.1.1.114). Catalysed by polyprenyldihydroxybenzoate methyltransferase / 3-demethylubiquinol 3-O-methyltransferase: 133817321.
- 3-Methoxy-4-hydroxy-5-polyprenylbenzoate <=> 2-Polyprenyl-6-methoxyphenol. 3-Methoxy-4-hydroxy-5-polyprenylbenzoate <=> 2-Polyprenyl-6-methoxyphenol + CO2 (R08772, EC 4.1.1.130). Catalysed by 4-hydroxy-3-methoxy-5-polyprenylbenzoate decarboxylase: 133822947.
- 2-Polyprenyl-6-methoxy-1,4-benzoquinone <=> 2-Polyprenyl-3-methyl-6-methoxy-1,4-benzoquinone. 2-Polyprenyl-6-methoxy-1,4-benzoquinone + S-Adenosyl-L-methionine <=> 2-Polyprenyl-3-methyl-6-methoxy-1,4-benzoquinone + S-Adenosyl-L-homocysteine (R08774). Catalysed by 2-methoxy-6-polyprenyl-1,4-benzoquinol methylase: 133782167.
- 2-Polyprenyl-3-methyl-5-hydroxy-6-methoxy-1,4-benzoquinone <=> Ubiquinone. 2-Polyprenyl-3-methyl-5-hydroxy-6-methoxy-1,4-benzoquinone + S-Adenosyl-L-methionine <=> Ubiquinone + S-Adenosyl-L-homocysteine (R08781, EC 2.1.1.64). Catalysed by polyprenyldihydroxybenzoate methyltransferase / 3-demethylubiquinol 3-O-methyltransferase: 133817321.
- D-Fructose 6-phosphate <=> D-Fructose 1,6-bisphosphate. ATP + D-Fructose 6-phosphate <=> ADP + D-Fructose 1,6-bisphosphate (R00756, EC 2.7.1.11). Catalysed by 6-phosphofructokinase 1: 133797146.
- D-Glyceraldehyde 3-phosphate <=> 3-Phospho-D-glyceroyl phosphate. D-Glyceraldehyde 3-phosphate + Orthophosphate + NAD+ <=> 3-Phospho-D-glyceroyl phosphate + NADH + H+ (R01061, EC 1.2.1.12). Catalysed by glyceraldehyde 3-phosphate dehydrogenase (phosphorylating): 133779746, 133798676, 133822319, 133825445.
- D-Glyceraldehyde 3-phosphate + D-Fructose 6-phosphate <=> D-Erythrose 4-phosphate + D-Xylulose 5-phosphate. D-Fructose 6-phosphate + D-Glyceraldehyde 3-phosphate <=> D-Erythrose 4-phosphate + D-Xylulose 5-phosphate (R01067, EC 2.2.1.1). Catalysed by transketolase: 133797655.
- D-Glyceraldehyde 3-phosphate + Sedoheptulose 7-phosphate <=> D-Xylulose 5-phosphate + D-Ribose 5-phosphate. Sedoheptulose 7-phosphate + D-Glyceraldehyde 3-phosphate <=> D-Ribose 5-phosphate + D-Xylulose 5-phosphate (R01641, EC 2.2.1.1). Catalysed by transketolase: 133797655.
- D-Ribose 5-phosphate <=> 5-Phospho-alpha-D-ribose 1-diphosphate. ATP + D-Ribose 5-phosphate <=> AMP + 5-Phospho-alpha-D-ribose 1-diphosphate (R01049, EC 2.7.6.1). Catalysed by ribose-phosphate pyrophosphokinase: 133807344.
- D-Ribose 5-phosphate <=> D-Ribulose 5-phosphate (R01056, EC 5.3.1.6). Catalysed by ribose 5-phosphate isomerase A: 133822661.
- D-Fructose 6-phosphate <=> D-Fructose 1,6-bisphosphate. Diphosphate + D-Fructose 6-phosphate <=> Orthophosphate + D-Fructose 1,6-bisphosphate (R00764, EC 2.7.1.90). Catalysed by diphosphate-dependent phosphofructokinase: 133800893.
- 2-Oxoadipate <=> Glutaryl-CoA. 2-Oxoadipate + CoA + NAD+ <=> Glutaryl-CoA + CO2 + NADH + H+ (R01933, EC 1.2.1.-). Catalysed by 2-oxoglutarate dehydrogenase E2 component (dihydrolipoamide succinyltransferase): 133805172.
- L-2-Aminoadipate 6-semialdehyde <=> N6-(L-1,3-Dicarboxypropyl)-L-lysine. N6-(L-1,3-Dicarboxypropyl)-L-lysine + NAD+ + H2O <=> L-Glutamate + L-2-Aminoadipate 6-semialdehyde + NADH + H+ (R02313, EC 1.5.1.9). Catalysed by alpha-aminoadipic semialdehyde synthase: 133797369.
- N6-(L-1,3-Dicarboxypropyl)-L-lysine <=> L-Lysine. N6-(L-1,3-Dicarboxypropyl)-L-lysine + NADP+ + H2O <=> L-Lysine + 2-Oxoglutarate + NADPH + H+ (R00716, EC 1.5.1.8). Catalysed by alpha-aminoadipic semialdehyde synthase: 133797369.
- L-2-Aminoadipate <=> L-2-Aminoadipate 6-semialdehyde. L-2-Aminoadipate 6-semialdehyde + NAD+ + H2O <=> L-2-Aminoadipate + NADH + H+ (R03102, EC 1.2.1.31). Catalysed by aldehyde dehydrogenase family 7 member A1: 133797293.
- L-2-Aminoadipate <=> L-2-Aminoadipate 6-semialdehyde. L-2-Aminoadipate 6-semialdehyde + NADP+ + H2O <=> L-2-Aminoadipate + NADPH + H+ (R03103, EC 1.2.1.31). Catalysed by aldehyde dehydrogenase family 7 member A1: 133797293.
- Indole <=> L-Tryptophan. L-Serine + Indole <=> L-Tryptophan + H2O (R00674, EC 4.2.1.20). Catalysed by tryptophan synthase alpha chain: 133785706; tryptophan synthase beta chain: 133817798.
- L-Arginine <=> Urea + L-Ornithine. L-Arginine + H2O <=> L-Ornithine + Urea (R00551, EC 3.5.3.1). Catalysed by arginase: 133797651.
- L-Arginine <=> Agmatine. L-Arginine <=> Agmatine + CO2 (R00566, EC 4.1.1.19). Catalysed by arginine decarboxylase: 133781838.
- Agmatine <=> N-Carbamoylputrescine. Agmatine + H2O <=> N-Carbamoylputrescine + Ammonia (R01416, EC 3.5.3.12). Catalysed by agmatine deiminase: 133830753.
- (S)-Malate <=> Fumarate. (S)-Malate <=> Fumarate + H2O (R01082, EC 4.2.1.2). Catalysed by fumarate hydratase, class II: 133789295.
- D-Glucose 1-phosphate <=> ADP-glucose. ADP-glucose + H2O <=> AMP + D-Glucose 1-phosphate (R00951, EC 3.6.1.21). Catalysed by ADP-sugar diphosphatase: 133792084.
- beta-D-Glucose 6-phosphate <=> D-Glucono-1,5-lactone 6-phosphate. beta-D-Glucose 6-phosphate + NADP+ <=> D-Glucono-1,5-lactone 6-phosphate + NADPH + H+ (R02736, EC 1.1.1.363, 1.1.1.49). Catalysed by glucose-6-phosphate 1-dehydrogenase: 133781997, 133818367.
- beta-D-Glucose 6-phosphate <=> D-Glucono-1,5-lactone 6-phosphate. beta-D-Glucose 6-phosphate + NAD+ <=> D-Glucono-1,5-lactone 6-phosphate + NADH + H+ (R10907, EC 1.1.1.363). Catalysed by glucose-6-phosphate 1-dehydrogenase: 133781997, 133818367.
- D-Gluconic acid <=> 6-Phospho-D-gluconate. ATP + D-Gluconic acid <=> ADP + 6-Phospho-D-gluconate (R01737, EC 2.7.1.12). Catalysed by gluconokinase: 133834288.
- D-Glucose 6-phosphate <=> 1D-myo-Inositol 3-phosphate (R07324, EC 5.5.1.4). Catalysed by myo-inositol-1-phosphate synthase: 133804624.
- 1D-myo-Inositol 3-phosphate <=> myo-Inositol. 1D-myo-Inositol 3-phosphate + H2O <=> myo-Inositol + Orthophosphate (R01187, EC 3.1.3.25). Catalysed by myo-inositol-1(or 4)-monophosphatase: 133802210; inositol-phosphate phosphatase / L-galactose 1-phosphate phosphatase: 133794785; inositol-phosphate phosphatase / L-galactose 1-phosphate phosphatase / histidinol-phosphatase: 133781771.
- 1D-myo-Inositol 3-phosphate <=> myo-Inositol. ATP + myo-Inositol <=> ADP + 1D-myo-Inositol 3-phosphate (R07279, EC 2.7.1.64). Catalysed by 1D-myo-inositol 3-kinase: 133791257.
- Starch <=> D-Glucose 1-phosphate. Starch + Orthophosphate <=> Amylose + D-Glucose 1-phosphate (R02111, EC 2.4.1.1). Catalysed by glycogen phosphorylase: 133791205.
- Starch <=> Maltose + Dextrin. Starch <=> Dextrin + Maltose (R02112, EC 3.2.1.2). Catalysed by beta-amylase: 133778390.
- Maltodextrin <=> Maltose. Maltodextrin + H2O <=> Maltose (R11262, EC 3.2.1.2). Catalysed by beta-amylase: 133778390.
- Naringenin <=> Eriodictyol. Naringenin + [Reduced NADPH---hemoprotein reductase] + Oxygen <=> Eriodictyol + [Oxidized NADPH---hemoprotein reductase] + H2O (R02442, EC 1.14.14.82). Catalysed by flavonoid 3'-monooxygenase: 133830673.
- Isoquercitrin <=> Rutin. Isoquercitrin + UDP-L-rhamnose <=> Rutin + UDP (R04900, EC 2.4.1.159). Catalysed by flavonol-3-O-glucoside L-rhamnosyltransferase: 133782342.
- Isoquercitrin <=> Quercetin 3-O-beta-D-glucosyl-(1->2)-beta-D-glucoside. Isoquercitrin + UDP-glucose <=> Quercetin 3-O-beta-D-glucosyl-(1->2)-beta-D-glucoside + UDP (R06812, EC 2.4.1.239). Catalysed by flavonol-3-O-glucoside/galactoside glucosyltransferase: 133817409.
- Apigenin <=> Luteolin. Apigenin + [Reduced NADPH---hemoprotein reductase] + Oxygen <=> Luteolin + [Oxidized NADPH---hemoprotein reductase] + H2O (R06537, EC 1.14.14.82). Catalysed by flavonoid 3'-monooxygenase: 133830673.
- Succinate <=> Succinyl-CoA. GTP + Succinate + CoA <=> GDP + Orthophosphate + Succinyl-CoA (R00432, EC 6.2.1.4). Catalysed by succinyl-CoA synthetase alpha subunit: 133823984; succinyl-CoA synthetase beta subunit: 133784834.
- Succinate <=> Succinyl-CoA. ITP + Succinate + CoA <=> IDP + Orthophosphate + Succinyl-CoA (R00727, EC 6.2.1.4). Catalysed by succinyl-CoA synthetase alpha subunit: 133823984; succinyl-CoA synthetase beta subunit: 133784834.
- Succinate <=> Fumarate. Quinone + Succinate <=> Hydroquinone + Fumarate (R02164, EC 1.3.5.1). Catalysed by succinate dehydrogenase (ubiquinone) flavoprotein subunit: 133812617.
- O-Phospho-L-homoserine <=> L-Cystathionine. O-Phospho-L-homoserine + L-Cysteine <=> L-Cystathionine + Orthophosphate (R13363, EC 2.5.1.160). Catalysed by plant cystathionine gamma-synthase: 133817965.
- L-Threonine <=> Glycine. L-Threonine <=> Glycine + Acetaldehyde (R00751, EC 4.1.2.48). Catalysed by threonine aldolase: 133790682.
- L-Threonine <=> 2-Oxobutanoate. L-Threonine <=> 2-Oxobutanoate + Ammonia (R00996, EC 4.3.1.19). Catalysed by threonine dehydratase: 133831235.
- Geranyl diphosphate <=> all-trans-Nonaprenyl diphosphate. Geranyl diphosphate + 7 Isopentenyl diphosphate <=> all-trans-Nonaprenyl diphosphate + 7 Diphosphate (R09250, EC 2.5.1.84). Catalysed by all-trans-nonaprenyl-diphosphate synthase: 133794076.
- delta-Carotene <=> epsilon-Carotene (R07840, EC 5.5.1.18). Catalysed by lycopene epsilon-cyclase: 133797247.
- beta-Carotene <=> 9-cis-beta-Carotene (R10282, EC 5.2.1.14). Catalysed by beta-carotene isomerase: 133791215.
- 9-cis-beta-Carotene <=> 9-cis-10'-Apo-beta-carotenal. 9-cis-beta-Carotene + Oxygen <=> 9-cis-10'-Apo-beta-carotenal + beta-Ionone (R10557, EC 1.13.11.68). Catalysed by 9-cis-beta-carotene 9',10'-cleaving dioxygenase: 133780550.
- 9-cis-10'-Apo-beta-carotenal <=> Carlactone. 9-cis-10'-Apo-beta-carotenal + 2 Oxygen <=> Carlactone + (2E,4E,6E)-7-Hydroxy-4-methylhepta-2,4,6-trienal (R10558, EC 1.13.11.69). Catalysed by carlactone synthase / all-trans-10'-apo-beta-carotenal 13,14-cleaving dioxygenase: 133805452.
- Dihydrokaempferol <=> Taxifolin. Dihydrokaempferol + [Reduced NADPH---hemoprotein reductase] + Oxygen <=> Taxifolin + [Oxidized NADPH---hemoprotein reductase] + H2O (R03124, EC 1.14.14.82). Catalysed by flavonoid 3'-monooxygenase: 133830673.
- Kaempferol <=> Quercetin. Kaempferol + [Reduced NADPH---hemoprotein reductase] + Oxygen <=> Quercetin + [Oxidized NADPH---hemoprotein reductase] + H2O (R06538, EC 1.14.14.82). Catalysed by flavonoid 3'-monooxygenase: 133830673.
- Kaempferol 3-O-glucoside <=> Kaempferol 3-O-beta-D-glucosyl-(1->2)-beta-D-glucoside. Kaempferol 3-O-glucoside + UDP-glucose <=> Kaempferol 3-O-beta-D-glucosyl-(1->2)-beta-D-glucoside + UDP (R06804, EC 2.4.1.239). Catalysed by flavonol-3-O-glucoside/galactoside glucosyltransferase: 133817409.
- Kaempferol 3-O-glucoside <=> Kaempferol-3-O-rutinoside. Kaempferol 3-O-glucoside + UDP-L-rhamnose <=> Kaempferol-3-O-rutinoside + UDP (R12046, EC 2.4.1.159). Catalysed by flavonol-3-O-glucoside L-rhamnosyltransferase: 133782342.
- Kaempferol-3-O-galactoside <=> Kaempferol 3-O-beta-D-glucosylgalactoside. Kaempferol-3-O-galactoside + UDP-glucose <=> Kaempferol 3-O-beta-D-glucosylgalactoside + UDP (R08128, EC 2.4.1.-). Catalysed by flavonol-3-O-glucoside/galactoside glucosyltransferase: 133817409.
- cis-3,4-Leucopelargonidin <=> Dihydrokaempferol. cis-3,4-Leucopelargonidin + 2-Oxoglutarate + Oxygen <=> Dihydrokaempferol + Succinate + CO2 + H2O (R06540, EC 1.14.20.4). Catalysed by anthocyanidin synthase: 133778297.
- Aminofructose 6-phosphate <=> Iminoerythrose 4-phosphate. Aminofructose 6-phosphate + D-Ribose 5-phosphate <=> Iminoerythrose 4-phosphate + Sedoheptulose 7-phosphate (R06590, EC 2.2.1.1). Catalysed by transketolase: 133797655.
- Cadaverine <=> 5-Aminopentanal. Cadaverine + H2O + Oxygen <=> 5-Aminopentanal + Ammonia + Hydrogen peroxide (R06740, EC 1.4.3.21). Catalysed by primary-amine oxidase: 133830248.
- AMP <=> ADP. ADP + H2O <=> AMP + Orthophosphate (R00122, EC 3.6.1.5). Catalysed by apyrase: 133823049.
- AMP <=> ADP. ATP + AMP <=> 2 ADP (R00127, EC 2.7.4.3). Catalysed by adenylate kinase: 133789065.
- IMP <=> 1-(5'-Phosphoribosyl)-5-formamido-4-imidazolecarboxamide. IMP + H2O <=> 1-(5'-Phosphoribosyl)-5-formamido-4-imidazolecarboxamide (R01127, EC 3.5.4.10). Catalysed by phosphoribosylaminoimidazolecarboxamide formyltransferase / IMP cyclohydrolase: 133777482.
- Xanthosine 5'-phosphate <=> Xanthine. Xanthosine 5'-phosphate + Diphosphate <=> Xanthine + 5-Phospho-alpha-D-ribose 1-diphosphate (R02142, EC 2.4.2.8). Catalysed by hypoxanthine phosphoribosyltransferase: 133804567.
- Xanthosine 5'-phosphate <=> Xanthosine. Xanthosine 5'-phosphate + H2O <=> Xanthosine + Orthophosphate (R02719, EC 3.1.3.5). Catalysed by 5'/3'-nucleotidase: 133819188.
- N-Acetylornithine <=> L-Ornithine. N-Acetylornithine + H2O <=> Acetate + L-Ornithine (R00669, EC 3.5.1.14, 3.5.1.16). Catalysed by acetylornithine deacetylase: 133777909; aminoacylase: 133786993.
- 5-Phosphoribosylamine <=> 5-Phospho-alpha-D-ribose 1-diphosphate. 5-Phosphoribosylamine + Diphosphate + L-Glutamate <=> L-Glutamine + 5-Phospho-alpha-D-ribose 1-diphosphate + H2O (R01072, EC 2.4.2.14). Catalysed by amidophosphoribosyltransferase: 133781855.
- L-Leucine <=> 4-Methyl-2-oxopentanoate. L-Leucine + 2-Oxoglutarate <=> 4-Methyl-2-oxopentanoate + L-Glutamate (R01090, EC 2.6.1.42). Catalysed by branched-chain amino acid aminotransferase: 133817448.
- Butanoyl-CoA <=> Crotonoyl-CoA. Butanoyl-CoA + FAD <=> FADH2 + Crotonoyl-CoA (R01175, EC 1.3.8.7). Catalysed by acyl-CoA dehydrogenase: 133819507.
- L-Asparagine <=> 3-Cyano-L-alanine. L-Asparagine <=> 3-Cyano-L-alanine + H2O (R01267, EC 3.5.5.4, 4.2.1.65). Catalysed by beta-cyano-L-alanine hydratase/nitrilase: 133788936.
- 2-Hexaprenyl-3-methyl-5-hydroxy-6-methoxy-1,4-benzoquinone <=> Ubiquinone-6. 2-Hexaprenyl-3-methyl-5-hydroxy-6-methoxy-1,4-benzoquinone + S-Adenosyl-L-methionine <=> Ubiquinone-6 + S-Adenosyl-L-homocysteine (R02175, EC 2.1.1.64). Catalysed by polyprenyldihydroxybenzoate methyltransferase / 3-demethylubiquinol 3-O-methyltransferase: 133817321.
- N-Acetylornithine <=> N-Acetyl-L-glutamate 5-semialdehyde. N-Acetylornithine + 2-Oxoglutarate <=> N-Acetyl-L-glutamate 5-semialdehyde + L-Glutamate (R02283, EC 2.6.1.11). Catalysed by acetylornithine aminotransferase: 133829955.
- Long-chain acyl-CoA <=> Long-chain fatty acid. Long-chain acyl-CoA + H2O <=> Long-chain fatty acid + CoA (R09450, EC 3.1.2.2). Catalysed by acyl-coenzyme A thioesterase 1/2/4: 133796708.
- (S)-3-Hydroxybutanoyl-CoA <=> Crotonoyl-CoA. (S)-3-Hydroxybutanoyl-CoA <=> Crotonoyl-CoA + H2O (R03026, EC 4.2.1.17). Catalysed by enoyl-CoA hydratase: 133819548.
- (S)-2-Methylbutanoyl-CoA <=> 2-Methylbut-2-enoyl-CoA. (S)-2-Methylbutanoyl-CoA + Acceptor <=> 2-Methylbut-2-enoyl-CoA + Reduced acceptor (R03172, EC 1.3.8.7). Catalysed by acyl-CoA dehydrogenase: 133819507.
- Links (S)-2-Methylbutanoyl-CoA and CoA. (S)-2-Methylbutanoyl-CoA + Enzyme N6-(dihydrolipoyl)lysine <=> CoA + [Dihydrolipoyllysine-residue (2-methylpropanoyl)transferase] S-(2-methylbutanoyl)dihydrolipoyllysine (R03174, EC 2.3.1.168). Catalysed by 2-oxoisovalerate dehydrogenase E2 component (dihydrolipoyl transacylase): 133819473.
- 5'-Phosphoribosylglycinamide <=> 5'-Phosphoribosyl-N-formylglycinamide. 10-Formyltetrahydrofolate + 5'-Phosphoribosylglycinamide <=> Tetrahydrofolate + 5'-Phosphoribosyl-N-formylglycinamide (R04325, EC 2.1.2.2). Catalysed by phosphoribosylglycinamide formyltransferase: 133824436.
- 5'-Phosphoribosyl-N-formylglycinamide <=> 2-(Formamido)-N1-(5'-phosphoribosyl)acetamidine. ATP + 5'-Phosphoribosyl-N-formylglycinamide + L-Glutamine + H2O <=> ADP + Orthophosphate + 2-(Formamido)-N1-(5'-phosphoribosyl)acetamidine + L-Glutamate (R04463, EC 6.3.5.3). Catalysed by phosphoribosylformylglycinamidine synthase: 133817487.
- 2-(Formamido)-N1-(5'-phosphoribosyl)acetamidine <=> Aminoimidazole ribotide. ATP + 2-(Formamido)-N1-(5'-phosphoribosyl)acetamidine <=> ADP + Orthophosphate + Aminoimidazole ribotide (R04208, EC 6.3.3.1). Catalysed by phosphoribosylformylglycinamidine cyclo-ligase: 133789555.
- 1-(5-Phospho-D-ribosyl)-5-amino-4-imidazolecarboxylate <=> 1-(5'-Phosphoribosyl)-5-amino-4-(N-succinocarboxamide)-imidazole. ATP + 1-(5-Phospho-D-ribosyl)-5-amino-4-imidazolecarboxylate + L-Aspartate <=> ADP + Orthophosphate + 1-(5'-Phosphoribosyl)-5-amino-4-(N-succinocarboxamide)-imidazole (R04591, EC 6.3.2.6). Catalysed by phosphoribosylaminoimidazole-succinocarboxamide synthase: 133778031.
- 1-(5'-Phosphoribosyl)-5-amino-4-(N-succinocarboxamide)-imidazole <=> 1-(5'-Phosphoribosyl)-5-amino-4-imidazolecarboxamide. 1-(5'-Phosphoribosyl)-5-amino-4-(N-succinocarboxamide)-imidazole <=> Fumarate + 1-(5'-Phosphoribosyl)-5-amino-4-imidazolecarboxamide (R04559, EC 4.3.2.2). Catalysed by adenylosuccinate lyase: 133831719.
- 1-(5'-Phosphoribosyl)-5-amino-4-imidazolecarboxamide <=> 1-(5'-Phosphoribosyl)-5-formamido-4-imidazolecarboxamide. 10-Formyltetrahydrofolate + 1-(5'-Phosphoribosyl)-5-amino-4-imidazolecarboxamide <=> Tetrahydrofolate + 1-(5'-Phosphoribosyl)-5-formamido-4-imidazolecarboxamide (R04560, EC 2.1.2.3). Catalysed by phosphoribosylaminoimidazolecarboxamide formyltransferase / IMP cyclohydrolase: 133777482.
- (2S,3S)-3-Hydroxy-2-methylbutanoyl-CoA <=> 2-Methylbut-2-enoyl-CoA. (2S,3S)-3-Hydroxy-2-methylbutanoyl-CoA <=> 2-Methylbut-2-enoyl-CoA + H2O (R04204, EC 4.2.1.17). Catalysed by enoyl-CoA hydratase: 133819548.
- Divinyl chlorophyllide a <=> Chlorophyllide. Divinyl chlorophyllide a + NADPH + H+ <=> Chlorophyllide + NADP+ (R06272, EC 1.3.1.75). Catalysed by divinyl chlorophyllide a 8-vinyl-reductase: 133819337.
- Chlorophyllide <=> Protochlorophyllide. Chlorophyllide + NADP+ <=> Protochlorophyllide + NADPH + H+ (R03845, EC 1.3.1.33). Catalysed by protochlorophyllide reductase: 133796941.
- Protochlorophyllide <=> Divinylprotochlorophyllide. Divinylprotochlorophyllide + NADPH + H+ <=> Protochlorophyllide + NADP+ (R06896, EC 1.3.1.75). Catalysed by divinyl chlorophyllide a 8-vinyl-reductase: 133819337.
- Chlorophyllide <=> Chlorophyll a. Chlorophyll a + H2O <=> Chlorophyllide + Phytol (R05618, EC 3.1.1.14). Catalysed by chlorophyllase: 133819136.
- Chlorophyllide <=> Chlorophyll a. Chlorophyllide + Phytyl diphosphate <=> Chlorophyll a + Diphosphate (R06284, EC 2.5.1.62). Catalysed by chlorophyll/bacteriochlorophyll a synthase: 133800987.
- Chlorophyllide <=> 7(1)-Hydroxychlorophyllide a. Chlorophyllide + Oxygen + NADPH + H+ <=> 7(1)-Hydroxychlorophyllide a + H2O + NADP+ (R08203, EC 1.14.13.122). Catalysed by chlorophyllide a oxygenase: 133805377.
- 7(1)-Hydroxychlorophyllide a <=> Chlorophyllide b. 7(1)-Hydroxychlorophyllide a + Oxygen + NADPH + H+ <=> Chlorophyllide b + 2 H2O + NADP+ (R08204, EC 1.14.13.122). Catalysed by chlorophyllide a oxygenase: 133805377.
- Chlorophyllide b <=> Chlorophyll b. Chlorophyllide b + Phytyl diphosphate <=> Chlorophyll b + Diphosphate (R09067, EC 2.5.1.62). Catalysed by chlorophyll/bacteriochlorophyll a synthase: 133800987.
- 7(1)-Hydroxychlorophyll a <=> Chlorophyll a. 7(1)-Hydroxychlorophyll a + 2 Reduced ferredoxin + 2 H+ <=> Chlorophyll a + 2 Oxidized ferredoxin + H2O (R09071, EC 1.17.7.2). Catalysed by 7-hydroxymethyl chlorophyll a reductase: 133819711.
- Chlorophyllide b <=> Chlorophyll b. Chlorophyll b + H2O <=> Chlorophyllide b + Phytol (R09068, EC 3.1.1.14). Catalysed by chlorophyllase: 133819136.
- Pheophorbide a <=> Red chlorophyll catabolite. Pheophorbide a + 2 Reduced ferredoxin + 2 H+ + Oxygen <=> Red chlorophyll catabolite + 2 Oxidized ferredoxin (R08921, EC 1.14.15.17). Catalysed by pheophorbide a oxygenase: 133816868.
- Bacteriochlorophyllide a <=> Geranylgeranyl bacteriochlorophyllide a. Geranylgeranyl diphosphate + Bacteriochlorophyllide a <=> Geranylgeranyl bacteriochlorophyllide a + Diphosphate (R11514, EC 2.5.1.133). Catalysed by chlorophyll/bacteriochlorophyll a synthase: 133800987.
- Divinyl chlorophyllide a <=> Divinylprotochlorophyllide. Divinyl chlorophyllide a + NADP+ <=> Divinylprotochlorophyllide + NADPH + H+ (R06286, EC 1.3.1.33). Catalysed by protochlorophyllide reductase: 133796941.
- (-)-Epiafzelechin <=> Pelargonidin. (-)-Epiafzelechin + 2 NADP+ <=> Pelargonidin + 2 NADPH + H+ (R06541, EC 1.3.1.77). Catalysed by anthocyanidin reductase: 133794254.
- (-)-Epicatechin <=> Cyanidin. (-)-Epicatechin + 2 NADP+ <=> Cyanidin + 2 NADPH + H+ (R06542, EC 1.3.1.77). Catalysed by anthocyanidin reductase: 133794254.
- Cyanidin <=> Leucocyanidin. Cyanidin + Succinate + CO2 + 2 H2O <=> Leucocyanidin + 2-Oxoglutarate + Oxygen + H+ (R05036, EC 1.14.20.4). Catalysed by anthocyanidin synthase: 133778297.
- Leucocyanidin <=> Taxifolin. Leucocyanidin + 2-Oxoglutarate + Oxygen <=> Taxifolin + Succinate + CO2 + H2O (R05723, EC 1.14.20.4). Catalysed by anthocyanidin synthase: 133778297.
- (-)-Epigallocatechin <=> Delphinidin. (-)-Epigallocatechin + 2 NADP+ <=> Delphinidin + 2 NADPH + H+ (R06543, EC 1.3.1.77). Catalysed by anthocyanidin reductase: 133794254.
- Delphinidin <=> Leucodelphinidin. Delphinidin + Succinate + CO2 + 2 H2O <=> Leucodelphinidin + 2-Oxoglutarate + Oxygen + H+ (R05037, EC 1.14.20.4). Catalysed by anthocyanidin synthase: 133778297.
- Lathosterol <=> 7-Dehydrocholesterol. Lathosterol + 2 Ferrocytochrome b5 + Oxygen + 2 H+ <=> 7-Dehydrocholesterol + 2 Ferricytochrome b5 + 2 H2O (R07215, EC 1.14.19.20). Catalysed by Delta7-sterol 5-desaturase: 133818514.
- Demethylsuberosin <=> Marmesin. Demethylsuberosin + [Reduced NADPH---hemoprotein reductase] + Oxygen <=> Marmesin + [Oxidized NADPH---hemoprotein reductase] + H2O (R08997, EC 1.14.14.66). Catalysed by marmesin synthase: 133822349.
- (2E,6E)-Farnesol <=> trans,trans-Farnesyl phosphate. (2E,6E)-Farnesol + CTP <=> trans,trans-Farnesyl phosphate + CDP (R09849, EC 2.7.1.216). Catalysed by farnesol kinase: 133792454.
- (+)-Secoisolariciresinol <=> (-)-Lariciresinol. (+)-Secoisolariciresinol + NADP+ <=> (-)-Lariciresinol + NADPH + H+ (R10228, EC 1.23.1.4). Catalysed by pinoresinol/lariciresinol reductase: 133777704.
- (-)-Lariciresinol <=> (-)-Pinoresinol. (-)-Lariciresinol + NADP+ <=> (-)-Pinoresinol + NADPH + H+ (R10227, EC 1.23.1.3). Catalysed by pinoresinol/lariciresinol reductase: 133777704.
- (2E,6E)-Farnesol <=> 2-trans,6-trans-Farnesal. (2E,6E)-Farnesol + NAD+ <=> 2-trans,6-trans-Farnesal + NADH + H+ (R10412, EC 1.1.1.354). Catalysed by NAD+-dependent farnesol dehydrogenase: 133782097.
- Very-long-chain (3R)-3-hydroxyacyl-CoA <=> Very-long-chain trans-2,3-dehydroacyl-CoA. Very-long-chain (3R)-3-hydroxyacyl-CoA <=> Very-long-chain trans-2,3-dehydroacyl-CoA + H2O (R10827, EC 4.2.1.134). Catalysed by very-long-chain (3R)-3-hydroxyacyl-CoA dehydratase: 133806234.
- Very-long-chain trans-2,3-dehydroacyl-CoA <=> Very-long-chain acyl-CoA. Very-long-chain acyl-CoA + NADP+ <=> Very-long-chain trans-2,3-dehydroacyl-CoA + NADPH + H+ (R10828, EC 1.3.1.93). Catalysed by very-long-chain enoyl-CoA reductase: 133802485.
- Phloretin <=> Phlorizin. UDP-glucose + Phloretin <=> UDP + Phlorizin (R12088, EC 2.4.1.357). Catalysed by phlorizin synthase: 133804462.
- UDP-glucose <=> D-Glucose 1-phosphate. UDP-glucose + H2O <=> UMP + D-Glucose 1-phosphate (R00287, EC 3.6.1.9). Catalysed by ectonucleotide pyrophosphatase/phosphodiesterase family member 1/3: 133797203.
- UDP-glucose <=> D-Glucose 1-phosphate. UTP + D-Glucose 1-phosphate <=> Diphosphate + UDP-glucose (R00289, EC 2.7.7.9). Catalysed by UTP--glucose-1-phosphate uridylyltransferase: 133818654.
- UDP-glucose <=> Sucrose 6'-phosphate. UDP-glucose + D-Fructose 6-phosphate <=> UDP + Sucrose 6'-phosphate (R00766, EC 2.4.1.14). Catalysed by sucrose-phosphate synthase: 133819856, 133819864.
- Sucrose <=> D-Fructose. Sucrose + H2O <=> D-Fructose + D-Glucose (R00801, EC 3.2.1.20). Catalysed by alpha-glucosidase: 133802461.
- Sucrose <=> UDP-glucose. UDP-glucose + D-Fructose <=> UDP + Sucrose (R00806, EC 2.4.1.13). Catalysed by sucrose synthase: 133816724.
- alpha,alpha'-Trehalose 6-phosphate <=> alpha,alpha-Trehalose. alpha,alpha'-Trehalose 6-phosphate + H2O <=> alpha,alpha-Trehalose + Orthophosphate (R02778, EC 3.1.3.12). Catalysed by trehalose 6-phosphate phosphatase: 133798015.
- Links UDP-glucose and UDP-6-sulfoquinovose. UDP-glucose + Sulfite <=> UDP-6-sulfoquinovose + H2O (R05775, EC 3.13.1.1). Catalysed by UDP-sulfoquinovose synthase: 133807160.
- (S)-3-Methyl-2-oxopentanoic acid + Enzyme N6-(lipoyl)lysine <=> [Dihydrolipoyllysine-residue (2-methylpropanoyl)transferase] S-(2-methylbutanoyl)dihydrolipoyllysine + CO2 (R04225, EC 1.2.4.4). Catalysed by 2-oxoisovalerate dehydrogenase E1 component subunit alpha: 133802009, 133802021, 133802089; 2-oxoisovalerate dehydrogenase E1 component subunit beta: 133781410.
- Episterol + 2 Ferrocytochrome b5 + Oxygen + 2 H+ <=> 5,7,24(28)-Ergostatrienol + 2 Ferricytochrome b5 + 2 H2O (R07505). Catalysed by Delta7-sterol 5-desaturase: 133818514.

[Other genes on the map]
- 133819317: pyruvate, orthophosphate dikinase [K01006; EC 2.7.9.1]
- 133789253: N-carbamoylputrescine amidase [K12251; EC 3.5.1.53]
- 133796956: PHYB activation tagged suppressor 1 [K15639; EC 1.14.-.-]
- 133804400: carlactone C-19 oxidase [K20771; EC 1.14.-.-]

Name of this pathway: Biosynthesis of secondary metabolites - Humulus lupulus (common hop)
KEGG pathway hlp01110

[Modules complete in this genome]
- Lysine biosynthesis, DAP aminotransferase pathway, aspartate => lysine (M00527)
- Jasmonic acid biosynthesis (M00113)
- Valine/isoleucine biosynthesis, pyruvate => valine / 2-oxobutanoate => isoleucine (M00019)
- Cysteine biosynthesis, serine => cysteine (M00021)
- Shikimate pathway, phosphoenolpyruvate + erythrose-4P => chorismate (M00022)
- Tryptophan biosynthesis, chorismate => tryptophan (M00023)
- Ethylene biosynthesis, methionine => ethylene (M00368)
- C10-C20 isoprenoid biosynthesis, plants (M00366)
- Histidine biosynthesis, PRPP => histidine (M00026)
- Flavanone biosynthesis, phenylalanine => naringenin (M00137)
- Flavonoid biosynthesis, naringenin => pelargonidin (M00138)
- Monolignol biosynthesis, phenylalanine/tyrosine => monolignol (M00039)
- Glyoxylate cycle (M00012)
- Heme biosynthesis, plants and bacteria, glutamate => heme (M00121)
- C5 isoprenoid biosynthesis, mevalonate pathway (M00095)
- C5 isoprenoid biosynthesis, non-mevalonate pathway (M00096)
- Leucine biosynthesis, 2-oxoisovalerate => 2-oxoisocaproate (M00432)
- Gibberellin A12 biosynthesis, plants, GAPP => GA12 (M00927)
- Phytosterol biosynthesis, squalene 2,3-epoxide => campesterol/sitosterol (M00917)
- Phylloquinone biosynthesis, chorismate (+ phytyl-PP) => phylloquinol (M00932)
- Lutein biosynthesis, plants, lycopene => lutein (M01040)
- Zeaxanthin biosynthesis, lycopene => beta-carotene => zeaxanthin (M01045)
